blankName (saracardoso/Metabolic_Models): Amino sugar and nucleotide sugar metabolism
Organism: Homo sapiens
32 reactions and 31 genes.

- 2 chitin-component + H2O => chitobiose in the extracellular. MAR03986, encoded by CHIT1 or CHIA. PMID 17267599. MetaNetX MNXR105461. Closed in the default model.
- chitobiose + H2O => 2 N-acetylglucosamine in the lysosome. MAR03988 (EC 3.2.1.52), encoded by HEXB or HEXD or HEXA. PMID 10481922, 2423070, 6219664, 758959. KEGG R00022; MetaNetX MNXR100746, MNXR95628.
- H+ + UDP-glucuronate => CO2 + UDP-xylose in the endoplasmic reticulum. MAR04124 (EC 4.1.1.35), encoded by UXS1. PMID 11877387. KEGG R01384; MetaNetX MNXR105068.
- ATP + glucosamine => ADP + glucosamine-6-phosphate + H+ in the cytosol. MAR04494 (EC 2.7.1.1), encoded by GCK or HKDC1 or HK1 or HK2 or HK3. PMID 16906315, 7061426, 7150652, 8717435. KEGG R01961; MetaNetX MNXR100613. Closed in the default model.
- glucosamine-6-phosphate + H2O => fructose-6-phosphate + H+ + NH3 in the cytosol. MAR04299 (EC 3.5.99.6), encoded by GNPDA1 or GNPDA2. PMID 10481053, 12965206, 14484386, 7577655. KEGG R00765; MetaNetX MNXR99905. Closed in the default model.
- fructose-6-phosphate + glutamine => glucosamine-6-phosphate + glutamate in the cytosol. MAR04300 (EC 2.6.1.16), encoded by GFPT2 or GFPT1. PMID 10806197, 1247594. KEGG R00768; MetaNetX MNXR100107, MNXR106675.
- acetyl-CoA + glucosamine-6-phosphate => CoA + H+ + N-acetylglucosamine-6-phosphate in the cytosol. MAR04628 (EC 2.3.1.4), encoded by GNPNAT1. PMID 10777580, 13428743, 2390284. Rhea 10293, 10292; KEGG R02058; MetaNetX MNXR95248.
- H2O + N-acetylglucosamine-6-phosphate => acetate + glucosamine-6-phosphate in the cytosol. MAR04629 (EC 3.5.1.25), encoded by AMDHD2 or CEMP1. KEGG R02059; MetaNetX MNXR95528.
- N-acetylglucosamine-6-phosphate => N-acetylglucosamine-1-phosphate in the cytosol. MAR04631 (EC 5.4.2.3), encoded by PGM3. PMID 11004509, 1149741. KEGG R02086; MetaNetX MNXR95250.
- H+ + N-acetylglucosamine-1-phosphate + UTP => PPi + UDP-N-acetylglucosamine in the cytosol. MAR04158 (EC 2.7.7.23), encoded by UAP1 or UAP1L1. PMID 6303311. KEGG R00415; MetaNetX MNXR105033.
- UDP-N-acetyl-D-galactosamine <=> UDP-N-acetylglucosamine in the cytosol. MAR04159 (EC 5.1.3.7), encoded by GALE. PMID 11841944, 2820646, 656081. KEGG R00418; MetaNetX MNXR105026, MNXR105027.
- H2O + UDP-N-acetylglucosamine => H+ + N-acetyl-D-mannosamine + UDP in the cytosol. MAR04526 (EC 5.1.3.14), encoded by GNE. PMID 10431835, 15748884, 3740419, 4337336, 5063602, 5417402, 9305887, 9305888. KEGG R00414; MetaNetX MNXR105025. Closed in the default model.
- N-acetyl-D-mannosamine => N-acetylglucosamine in the cytosol. MAR04527 (EC 5.1.3.8), encoded by RENBP. PMID 10502668, 11098137, 3977862, 3995085, 6303311, 9990133. KEGG R01207; MetaNetX MNXR95247. Closed in the default model.
- ATP + N-acetylglucosamine => ADP + H+ + N-acetylglucosamine-6-phosphate in the cytosol. MAR04524 (EC 2.7.1.59), encoded by NAGK. PMID 10824116, 9523722. KEGG R01201; MetaNetX MNXR95249.
- ATP + N-acetyl-D-mannosamine => ADP + H+ + N-acetylmannosamine-6-phosphate in the cytosol. MAR04528 (EC 2.7.1.60), encoded by GNE. PMID 10431835, 6303311. KEGG R02705; MetaNetX MNXR95805.
- H2O + N-acetylmannosamine-6-phosphate + PEP => N-acetylneuraminate-9-phosphate + Pi in the cytosol. MAR04529 (EC 2.5.1.56, 2.5.1.57), encoded by NANS. PMID 10749855, 11886839, 3977862, 6093772. KEGG R04435; MetaNetX MNXR108888, MNXR95288.
- H2O + N-acetylneuraminate-9-phosphate => N-acetylneuraminate + Pi in the cytosol. MAR04530 (EC 3.1.3.29), encoded by NANP. PMID 16237198, 6093772, 6651781. KEGG R01805; MetaNetX MNXR107181, MNXR95290.
- H+ + N-acetylneuraminate + NADH + O2 => H2O + NAD+ + neungc in the cytosol. MAR04531 (EC 1.14.18.2), no gene assigned. PMID 11522391, 12192086. KEGG R01803; MetaNetX MNXR105335, MNXR107180.
- CMP-neuNGc + PPi <=> CTP + neungc in the cytosol. MAR04532 (EC 2.7.7.43), encoded by CMAS. PMID 1577759, 422125, 4288894, 4803836, 9689047. KEGG R04215; MetaNetX MNXR105365, MNXR108739.
- CTP + N-acetylneuraminate => CMP-N-acetylneuraminate + PPi in the cytosol. MAR08377 (EC 2.7.7.43), encoded by CMAS. KEGG R01117; MetaNetX MNXR95295.
- N-acetyl-D-mannosamine + pyruvate <=> N-acetylneuraminate in the cytosol. MAR08373, encoded by NPL. Rhea 23299, 23296; KEGG R01811; MetaNetX MNXR95296.
- H2O + UDP-N-acetylglucosamine => H+ + N-acetyl-D-mannosamine + UDP in the endoplasmic reticulum. MAR04525 (EC 5.1.3.14), encoded by GNE. PMID 10431835, 15748884, 3740419, 4337336, 5063602, 5417402, 9305887, 9305888. KEGG R00414; MetaNetX MNXR105025. Closed in the default model.
- CMP-neuNGc + H2O + NAD+ => CMP-N-acetylneuraminate + H+ + NADH + O2 in the cytosol. MAR04533 (EC 1.14.18.2), no gene assigned. PMID 11211935, 2249689, 8112313. KEGG R01115; MetaNetX MNXR105317, MNXR106831. Closed in the default model.
- CMP-neuNGc + H2O + NADP+ => CMP-N-acetylneuraminate + H+ + NADPH + O2 in the cytosol. MAR04534 (EC 1.14.18.2), no gene assigned. PMID 10052592, 1964451, 2249689. KEGG R01116; MetaNetX MNXR105318.
- CMP-N-acetylneuraminate + PPi <=> CTP + N-acetylneuraminate in the nucleus. MAR04536 (EC 2.7.7.43), encoded by CMAS. PMID 6084482, 9689047. KEGG R01117; MetaNetX MNXR95295.
- ATP + N-acetylgalactosamine => ADP + H+ + N-acetylgalactosamine-1-phosphate in the cytosol. MAR08366, no gene assigned. MetaNetX MNXR95241.
- H+ + N-acetylgalactosamine-1-phosphate + UTP => PPi + UDP-N-acetyl-D-galactosamine in the cytosol. MAR08368, no gene assigned. KEGG R10183; MetaNetX MNXR105031.
- ITP + N-acetylgalactosamine => H+ + IDP + N-acetylgalactosamine-1-phosphate in the cytosol. MAR08367, no gene assigned. MetaNetX MNXR95242. Closed in the default model.
- H2O + mannose-6-phosphate + PEP => 3-deoxy-D-glycero-D-galacto-2-nonulosonic acid-9-phosphate + Pi in the cytosol. MAR08371, encoded by NANS. MetaNetX MNXR95289.
- 3-deoxy-D-glycero-D-galacto-2-nonulosonic acid-9-phosphate + H2O => 3-deoxy-D-glycero-D-galacto-2-nonulosonic acid + Pi in the cytosol. MAR08372, no gene assigned. MetaNetX MNXR100931.
- chitin-component + H2O => N-acetylglucosamine in the cytosol. MAR08375 (EC 3.2.1.14), encoded by MANSC1 or CHI3L1 or CHIT1 or CHIA. KEGG R00022; MetaNetX MNXR96717. Closed in the default model.
- chitin-component + H2O => N-acetylglucosamine in the extracellular. MAR08376 (EC 3.2.1.14), encoded by CHIA. KEGG R00022; MetaNetX MNXR96731. Closed in the default model.